# Bacterial secretion system - Caulobacter vibrioides CB15
KEGG pathway ccr03070
Organism: Caulobacter vibrioides CB15 (Prokaryotes > Bacteria > Alphaproteobacteria > Caulobacter)
Genes are placed on KEGG's reference pathway by orthology. The organism may not use every step.
Class: Environmental Information Processing > Membrane transport

[Genes]
  CC_1318: outer membrane protein TolC, putative [K12340]
  CC_1015: type I secretion system outer membrane protein RsaF [K12340]
  CC_0173: general secretion pathway protein D [K02453]
  CC_0172: hypothetical protein [K02452]
  CC_0175: general secretion pathway protein F [K02455]
  CC_0176: general secretion pathway protein G [K02456]
  CC_0177: hypothetical protein [K02457]
  CC_0178: general secretion pathway protein I [K02458]
  CC_0179: general secretion pathway protein J [K02459]
  CC_0180: general secretion pathway protein K [K02460]
  CC_0181: general secretion pathway protein L, putative [K02461]
  CC_0182: hypothetical protein [K02462]
  CC_0174: general secretion pathway protein E [K02454; EC 7.4.2.8]
  CC_1991: protein-export membrane protein SecD [K03072]
  CC_1990: protein-export membrane protein SecF [K03074]
  CC_3206: preprotein translocase, SecE subunit [K03073]
  CC_1719: hypothetical protein [K03075]
  CC_1268: preprotein translocase SecY subunit [K03076]
  CC_1992: preprotein translocase, YajC subunit [K03210]
  CC_0767: 60 kd inner-membrane protein [K03217]
  CC_3068: preprotein translocase, SecA subunit [K03070; EC 7.4.2.8]
  CC_3679: signal recognition particle-docking protein FtsY [K03110]
  CC_3742: protein-export protein SecB, putative [K03071]
  CC_3653: signal recognition particle protein [K03106; EC 3.6.5.4]
  CC_2003: conserved hypothetical protein [K03116]
  CC_2002: hypothetical protein [K03117]
  CC_2001: MttB family protein [K03118]
  CC_2417: hypothetical protein [K03197]
  CC_2418: type IV secretion system protein B3, putative [K03198]
  CC_2421: type IV secretion system protein B9, putative [K03204]
  CC_2420: hypothetical protein [K03201]
  CC_2419: type IV secretion system protein B4, putative [K03199; EC 7.4.2.8]
  CC_2423: type IV secretion system protein B11, putative [K03196; EC 7.4.2.8]
